AGORA2 Escherichia coli Envira 10 1: Pentose phosphate pathway
Organism: Escherichia coli Envira 10 1
31 reactions and 39 genes.

1. 5-dehydro-D-gluconate reductase (5DGLCNR), EC 1.1.1.69
   5-Dehydro-D-gluconate + H+ + NADPH <=> D-gluconate + NADP+  (cytosol)

2. Gluconate dehydratase (GLCND), EC 4.2.1.39
   D-gluconate => 2-Dehydro-3-deoxy-D-gluconate + H2O  (cytosol)
   Genes: WP_001273741.1

3. gluconokinase (GNK), EC 2.7.1.12
   ATP + D-gluconate => 6-Phospho-D-gluconate + ADP + H+  (cytosol)
   Genes: (WP_000108330.1 or ECENVIRA101_RS22360) or (WP_000108330.1 or ECENVIRA101_RS22360)

4. 6-phosphogluconate dehydratase (EDD), EC 4.2.1.12
   6-Phospho-D-gluconate => 2-Dehydro-3-deoxy-D-gluconate 6-phosphate + H2O  (cytosol)
   Genes: 1115998.3.2704_2.peg

5. 2-dehydro-3-deoxy-phosphogluconate aldolase (EDA), EC 4.1.2.14
   2-Dehydro-3-deoxy-D-gluconate 6-phosphate => Glyceraldehyde 3-phosphate + Pyruvate  (cytosol)

6. 2-Deoxy-D-ribose-5-phosphate acetaldehyde-lyase (DRPAr), EC 4.1.2.4
   2-deoxy-D-ribose 5-phosphate(2-) <=> Acetaldehyde + Glyceraldehyde 3-phosphate  (cytosol)
   Genes: ECENVIRA101_RS02090

7. Transaldolase (TALA), EC 2.2.1.2
   Glyceraldehyde 3-phosphate + Sedoheptulose 7-phosphate <=> D-Erythrose 4-phosphate + D-Fructose 6-phosphate  (cytosol)
   Genes: 1115998.3.3351_41.peg or 1115998.3.468_41.peg

8. Sedoheptulose 1,7-bisphosphate D-glyceraldehyde-3-phosphate-lyase (FBA3), EC 4.1.2.13
   Sedoheptulose 1,7-bisphosphate <=> Dihydroxyacetone phosphate + D-Erythrose 4-phosphate  (cytosol)
   Genes: ECENVIRA101_RS19145 or ECENVIRA101_RS14750

9. Transketolase (TKT2), EC 2.2.1.1
   D-Erythrose 4-phosphate + D-xylulose 5-phosphate(2-) <=> D-Fructose 6-phosphate + Glyceraldehyde 3-phosphate  (cytosol)
   Genes: 1115998.3.3352_42.peg or 1115998.3.3849_42.peg

10. D-xylulose-5-phosphate:thiamin diphosphate glycolaldehydetransferase (TDPGAT)
   H+ + Thiamine diphosphate + D-xylulose 5-phosphate(2-) <=> alpha,beta-Dihydroxyethyl-ThDP + Glyceraldehyde 3-phosphate  (cytosol)
   Genes: WP_000006806.1

11. Transketolase (TKT1), EC 2.2.1.1
   alpha-D-Ribose 5-phosphate + D-xylulose 5-phosphate(2-) <=> Glyceraldehyde 3-phosphate + Sedoheptulose 7-phosphate  (cytosol)
   Genes: 1115998.3.3352_42.peg or 1115998.3.3849_42.peg

12. ATPSedoheptulose 7-phosphate 1-phosphotransferase (PFK_3), EC 2.7.1.11
   ATP + Sedoheptulose 7-phosphate => ADP + H+ + Sedoheptulose 1,7-bisphosphate  (cytosol)
   Genes: ECENVIRA101_RS25425

13. Phosphogluconate Dehydrogenase (GND), EC 1.1.1.351, 1.1.1.44
   6-Phospho-D-gluconate + NADP+ => CO2 + NADPH + D-ribulose 5-phosphate(2-)  (cytosol)
   Genes: 1115998.3.2898_18.peg

14. Ribulose 5-Phosphate 3-Epimerase (RPE), EC 5.1.3.1
   D-ribulose 5-phosphate(2-) <=> D-xylulose 5-phosphate(2-)  (cytosol)
   Genes: ECENVIRA101_RS22095 or WP_000816280.1

15. Ribose-5-Phosphate Isomerase (RPI), EC 5.3.1.6
   alpha-D-Ribose 5-phosphate <=> D-ribulose 5-phosphate(2-)  (cytosol)
   Genes: 1115998.3.5208_40.peg

16. Deoxyribokinase (DRBK), EC 2.7.1.15
   ATP + 2-deoxy-D-ribose => 2-deoxy-D-ribose 5-phosphate(2-) + ADP + H+  (cytosol)
   Genes: WP_001300603.1 or ECENVIRA101_RS24555 or WP_000621656.1

17. 2-Deoxy-D-Ribose 1-Phosphate 1, 5-Phosphomutase Ec:5.4.2.7 (r0570)
   2-Deoxy-D-ribose 1-phosphate <=> 2-deoxy-D-ribose 5-phosphate(2-)  (cytosol)
   Genes: (WP_000090635.1 or ECENVIRA101_RS02100 or WP_000816471.1) or ECENVIRA101_RS26360

18. beta-D-Glucose-6-phosphateNADP+ 1-oxoreductase (G6PBDH), EC 1.1.1.49
   beta-D-glucose 6-phosphate + NADP+ <=> 6-phospho-D-glucono-1,5-lactone + H+ + NADPH  (cytosol)
   Genes: 1115998.3.2705_46.peg

19. 6-Phosphogluconolactonase (PGL), EC 3.1.1.31
   6-phospho-D-glucono-1,5-lactone + H2O => 6-Phospho-D-gluconate + H+  (cytosol)
   Genes: 1115998.3.1187_32.peg

20. glucose 6-phosphate dehydrogenase (G6PDH2)
   D-Glucose 6-phosphate + NADP+ => 6-phospho-D-glucono-1,5-lactone + H+ + NADPH  (cytosol)
   Genes: 1115998.3.2705_46.peg

21. Glucose dehydrogenase (ubiquinone-8 as acceptor), periplasmatic (GLCDepp)
   D-glucose [periplasm] + H2O [periplasm] + Ubiquinone-8 [cytosol] => D-gluconate [periplasm] + H+ [periplasm] + Ubiquinol-8 [cytosol]

22. beta-D-Glucose:quinone 1-oxoreductase (menaquinone) (GNOXmq)
   beta D-glucose + Menaquinone 8 <=> Gluconolactone + Menaquinol 8  (cytosol)
   Genes: 1115998.3.590_17.peg

23. beta-D-Glucose:quinone 1-oxoreductase (ubiquinone), irreversible (GNOXuqi)
   beta D-glucose + Ubiquinone-8 => Gluconolactone + Ubiquinol-8  (cytosol)
   Genes: 1115998.3.590_17.peg

24. ATP:Sedoheptulose 1-Phosphotransferase (HMR_9800), EC 2.7.1.3
   Sedoheptulose + ATP <=> Sedoheptulose 1-phosphate + ADP + H+  (cytosol)
   Genes: ECENVIRA101_RS25580

25. L-idonate 5-dehydrogenase (IDOND), EC 1.1.1.264
   5-Dehydro-D-gluconate + H+ + NADH <=> L-Idonate + NAD+  (cytosol)

26. Phosphopentomutase (PPM), EC 5.4.2.-, 5.4.2.2, 5.4.2.7
   alpha-D-Ribose 1-phosphate <=> alpha-D-Ribose 5-phosphate  (cytosol)
   Genes: (ECENVIRA101_RS02100 or WP_000816471.1 or WP_000090635.1) or (ECENVIRA101_RS09670 or WP_000775799.1) or ECENVIRA101_RS26360

27. Phosphoribosylpyrophosphate Synthetase (PRPPS), EC 2.7.6.1
   ATP + alpha-D-Ribose 5-phosphate <=> AMP + H+ + 5-Phospho-alpha-D-ribose 1-diphosphate  (cytosol)
   Genes: WP_001298109.1 or ECENVIRA101_RS08740

28. Ribokinase (RBK), EC 2.7.1.15
   ATP + D-ribose => ADP + H+ + alpha-D-Ribose 5-phosphate  (cytosol)
   Genes: ECENVIRA101_RS24555 or WP_000621656.1 or WP_001300603.1

29. D-Ribulokinase (RBK_D), EC 2.7.1.47
   ATP + D-ribulose => ADP + H+ + D-ribulose 5-phosphate(2-)  (cytosol)
   Genes: (WP_000951778.1 or ECENVIRA101_RS02525) or (WP_000551481.1 or ECENVIRA101_RS18440) or (ECENVIRA101_RS14785 or WP_001195602.1)

30. L-ribulokinase (L-ribulose) (RBK_L1), EC 2.7.1.16
   ATP + L-Ribulose => ADP + H+ + L-Ribulose 5-phosphate  (cytosol)
   Genes: WP_000951778.1 or ECENVIRA101_RS02525

31. Xylulokinase (XYLK), EC 2.7.1.17
   ATP + D-xylulose => ADP + H+ + D-xylulose 5-phosphate(2-)  (cytosol)
   Genes: ECENVIRA101_RS23200